One subsystem of C_acetobutylicum (DriesClose/Validation-PaRMMoSaHN), a genome-scale metabolic model of an organism or community that the file does not name: 17 reactions and 5 genes.

reaction | equation | compartment | EC | gene rule | PMID
acetyl-CoA:oxaloacetate C-acetyltransferase (thioester-hydrolysing) | H2O + Acetyl-CoA + Oxaloacetate → H+ + CoA + Citrate | cytosol | 2.3.3.3, 2.3.3.16, 2.3.3.1, 4.1.3.7 | BCPNCO_05135 | -
citrate hydroxymutase | Citrate ⇌ Isocitrate | cytosol | 4.2.1.3, 4.2.1.4 | BCPNCO_05140 | -
Isocitrate:NADP+ oxidoreductase (decarboxylating) | NADP + Isocitrate → CO2 + 2-Oxoglutarate + NADPH | cytosol | 1.1.1.42 | BCPNCO_05145 | -
L-Glutamate:ferredoxin oxidoreductase (transaminating) | 2 H+ + 2-Oxoglutarate + L-Glutamine + 2 Reducedferredoxin → 2 L-Glutamate + 2 Oxidizedferredoxin | cytosol | 1.4.7.1 | BCPNCO_08650 | -
Isocitrate:NAD+ oxidoreductase (decarboxylating) | NAD + Isocitrate → CO2 + NADH + 2-Oxoglutarate | cytosol | 1.1.1.87, 1.1.1.286 | BCPNCO_05145 or BCPNCO_16175 | -
Isocitrate:NADP+ oxidoreductase (decarboxylating) | NADP + Isocitrate ⇌ H+ + NADPH + Oxalosuccinate | cytosol | 1.1.1.42 | BCPNCO_05145 | -
oxalosuccinate carboxy-lyase (2-oxoglutarate-forming) | H+ + Oxalosuccinate → CO2 + 2-Oxoglutarate | cytosol | 1.1.1.42 | BCPNCO_05145 | -
Isocitrate:NADP+ oxidoreductase | NADP + D-threo-Isocitric acid ⇌ H+ + NADPH + Oxalosuccinate | cytosol | 1.1.1.42 | BCPNCO_05145 | -
Isocitrate:NADP+ oxidoreductase | NADP + D-erythro-Isocitric acid ⇌ H+ + NADPH + Oxalosuccinate | cytosol | 1.1.1.42 | BCPNCO_05145 | -
isocitrate hydro-lyase (cis-aconitate-forming) | Isocitrate ⇌ H2O + cis-Aconitate | cytosol | 4.2.1.3, 4.2.1.4 | BCPNCO_05140 | -
citrate hydro-lyase (cis-aconitate-forming) | Citrate ⇌ H2O + cis-Aconitate | cytosol | 4.2.1.3, 4.2.1.4 | BCPNCO_05140 | -
isocitrate hydro-lyase (cis-aconitate-forming) | D-threo-Isocitric acid ⇌ H2O + cis-Aconitate | cytosol | 4.2.1.3, 4.2.1.4 | BCPNCO_05140 | -
isocitrate hydro-lyase (cis-aconitate-forming) | D-erythro-Isocitric acid ⇌ H2O + cis-Aconitate | cytosol | 4.2.1.3, 4.2.1.4 | BCPNCO_05140 | -
citrate hydroxymutase | Citrate ⇌ D-threo-Isocitric acid | cytosol | 4.2.1.3, 4.2.1.4 | BCPNCO_05140 | -
Isocitrate:NADP+ oxidoreductase (decarboxylating) | NADP + D-threo-Isocitric acid → CO2 + 2-Oxoglutarate + NADPH | cytosol | 1.1.1.42 | BCPNCO_05145 | -
citrate hydroxymutase | Citrate ⇌ D-erythro-Isocitric acid | cytosol | 4.2.1.3, 4.2.1.4 | BCPNCO_05140 | -
Isocitrate:NADP+ oxidoreductase (decarboxylating) | NADP + D-erythro-Isocitric acid → CO2 + 2-Oxoglutarate + NADPH | cytosol | 1.1.1.42 | BCPNCO_05145 | -

Genes: BCPNCO_05145, BCPNCO_05135, BCPNCO_16175, BCPNCO_05140, BCPNCO_08650

Subsystem: L-glutamine biosynthesis III